One subsystem of MAG1 (Sahak212/metabolic_models), a genome-scale metabolic model of an organism or community that the file does not name: 10 reactions and 5 genes.

1. ATP:D-glucose 6-phosphotransferase, EC 2.7.1.1, 2.7.1.2
   ATP + D-Glucose → H+ + ADP + D-glucose-6-phosphate  (cytosol)

2. D-glucose-6-phosphate aldose-ketose-isomerase, EC 5.3.1.9
   D-glucose-6-phosphate ⇌ D-fructose-6-phosphate  (cytosol)
   Genes: gnl_Prokka_MAG1_2_52762_51428

3. beta-D-Glucose 6-phosphate ketol-isomerase, EC 5.3.1.9
   beta-D-Glucose 6-phosphate ⇌ D-fructose-6-phosphate  (cytosol)
   Genes: gnl_Prokka_MAG1_2_52762_51428

4. alpha-D-Glucose 6-phosphate ketol-isomerase, EC 5.3.1.9
   D-glucose-6-phosphate ⇌ beta-D-Glucose 6-phosphate  (cytosol)
   Genes: gnl_Prokka_MAG1_2_52762_51428

5. ATP:beta-D-glucose 6-phosphotransferase, EC 2.7.1.1, 2.7.1.2
   ATP + beta-D-Glucose → H+ + ADP + beta-D-Glucose 6-phosphate  (cytosol)

6. N-Acetyl-D-glucosamine 1-phosphate 1,6-phosphomutase, EC 5.4.2.3, 2.7.5.2
   N-Acetyl-D-glucosamine 6-phosphate ⇌ N-Acetyl-D-glucosamine1-phosphate  (cytosol)
   Genes: gnl_Prokka_MAG1_2_52765_51422

7. UTP:N-acetyl-alpha-D-glucosamine-1-phosphate uridylyltransferase, EC 2.7.7.23
   UTP + N-Acetyl-D-glucosamine1-phosphate ⇌ PPi + UDP-N-acetylglucosamine  (cytosol)
   Genes: gnl_Prokka_MAG1_2_115715_116908

8. UDP-N-acetyl-D-glucosamine 4-epimerase, EC 5.1.3.7
   UDP-N-acetylglucosamine ⇌ UDP-N-acetyl-D-galactosamine  (cytosol)
   Genes: gnl_Prokka_MAG1_2_1486771_1485860 or gnl_Prokka_MAG1_2_57048_57965

9. ATP:alpha-D-glucose 6-phosphotransferase, EC 2.7.1.1, 2.7.1.2
   ATP + ALPHA-D-GLUCOSE → H+ + ADP + 6-O-phosphonato-alpha-D-glucopyranose  (cytosol)

10. alpha-D-Glucose 6-phosphate ketol-isomerase, EC 5.3.1.9
   6-O-phosphonato-alpha-D-glucopyranose ⇌ 6-O-phosphonato-beta-D-fructofuranose  (cytosol)
   Genes: gnl_Prokka_MAG1_2_52762_51428

Genes: gnl_Prokka_MAG1_2_115715_116908, gnl_Prokka_MAG1_2_1486771_1485860, gnl_Prokka_MAG1_2_57048_57965, gnl_Prokka_MAG1_2_52762_51428, gnl_Prokka_MAG1_2_52765_51422

Subsystem: UDP-N-acetyl-D-galactosamine biosynthesis II